Lactobacillus acidophilus CFH (Tjmoutinho/Lactobacillus): Glyoxylate and dicarboxylate metabolism
Organism: Lactobacillus acidophilus CFH
4 reactions and 4 genes.
The model file names no subsystems; reactions are grouped by the subsystem or pathway that their identifiers have in BiGG, VMH, KEGG or MetaCyc, so a group may be only a fragment of its pathway.

- NADP + Glycolate ⇌ NADPH + Glyoxalate + H+ in the cytosol. Glycolate:NADP+ oxidoreductase (EC 1.1.1.26, 1.1.1.79), encoded by 1421011_._4_._peg_._13 and 1421011_._4_._peg_._13.
- NAD + Glycolate ⇌ NADH + Glyoxalate + H+ in the cytosol. Glycolate:NAD+ oxidoreductase (EC 1.1.1.26, 1.1.1.29, 1.1.99.14), encoded by (1421011_._4_._peg_._13 and 1421011_._4_._peg_._13) or 1421011_._4_._peg_._13.
- NAD + Glycine + Tetrahydrofolate ⇌ NADH + CO2 + NH3 + 5-10-Methylenetetrahydrofolate in the cytosol. glycine synthase (EC 1.4.4.2, 1.8.1.4, 2.1.2.10), encoded by 1421011_._4_._peg_._1563.
- H+ + Hydroxypyruvate ⇌ CO2 + Glycolaldehyde in the cytosol. hydroxypyruvate carboxy-lyase (glycolaldehyde-forming) (EC 4.1.1.40), encoded by 1421011_._4_._peg_._1191 or 1421011_._4_._peg_._1233.

Genes: 1421011_._4_._peg_._13, 1421011_._4_._peg_._1563, 1421011_._4_._peg_._1191, 1421011_._4_._peg_._1233